Pathway: Pyruvate metabolism - Afipia carboxidovorans OM5 (Goettingen)
KEGG pathway ocg00620
Organism: Afipia carboxidovorans OM5 (Goettingen) (Prokaryotes > Bacteria > Alphaproteobacteria > Afipia)
The steps and any description are KEGG's general ones. This genome's genes are matched to them by orthology.
Class: Metabolism > Carbohydrate metabolism

## Pyruvate oxidation, pyruvate => acetyl-CoA (module M00307, complete in this genome)
(1) Pyruvate + Thiamin diphosphate => 2-(alpha-Hydroxyethyl)thiamine diphosphate. Pyruvate + Thiamin diphosphate <=> 2-(alpha-Hydroxyethyl)thiamine diphosphate + CO2 (R00014, EC 1.2.4.1). Catalysed by pyruvate dehydrogenase E1 component subunit alpha: pdhA (OCA5_c17470); pyruvate dehydrogenase E1 component subunit beta: pdhB (OCA5_c17480); pyruvate dehydrogenase E1 component: OCA5_c10070.
(2) 2-(alpha-Hydroxyethyl)thiamine diphosphate + Enzyme N6-(lipoyl)lysine <=> [Dihydrolipoyllysine-residue acetyltransferase] S-acetyldihydrolipoyllysine + Thiamin diphosphate (R03270, EC 1.2.4.1). Catalysed by pyruvate dehydrogenase E1 component subunit alpha: pdhA; pyruvate dehydrogenase E1 component subunit beta: pdhB; pyruvate dehydrogenase E1 component: OCA5_c10070.
(3) [Dihydrolipoyllysine-residue acetyltransferase] S-acetyldihydrolipoyllysine <=> Acetyl-CoA + Enzyme N6-(dihydrolipoyl)lysine. Acetyl-CoA + Enzyme N6-(dihydrolipoyl)lysine <=> CoA + [Dihydrolipoyllysine-residue acetyltransferase] S-acetyldihydrolipoyllysine (R02569, EC 2.3.1.12). Catalysed by pyruvate dehydrogenase E2 component (dihydrolipoyllysine-residue acetyltransferase): pdhC (OCA5_c17490).
* Alternative to steps 1-3: Pyruvate => Acetyl-CoA. Pyruvate + CoA + NAD+ <=> Acetyl-CoA + CO2 + NADH + H+ (R00209, EC 1.2.1.104). Catalysed by pyruvate dehydrogenase E1 component subunit alpha: pdhA; pyruvate dehydrogenase E1 component subunit beta: pdhB; pyruvate dehydrogenase E1 component: OCA5_c10070; dihydrolipoyl dehydrogenase: lpd1 (OCA5_c17520), lpd2 (OCA5_c33590); pyruvate dehydrogenase E2 component (dihydrolipoyllysine-residue acetyltransferase): pdhC.
(4) Enzyme N6-(dihydrolipoyl)lysine <=> Enzyme N6-(lipoyl)lysine. Enzyme N6-(dihydrolipoyl)lysine + NAD+ <=> Enzyme N6-(lipoyl)lysine + NADH + H+ (R07618, EC 1.8.1.4). Catalysed by dihydrolipoyl dehydrogenase: lpd1, lpd2.

## Phosphate acetyltransferase-acetate kinase pathway, acetyl-CoA => acetate (module M00579, complete in this genome)
(1) Acetyl-CoA <=> Acetyl phosphate. Acetyl-CoA + Orthophosphate <=> CoA + Acetyl phosphate (R00230, EC 2.3.1.8). Catalysed by phosphate acetyltransferase: OCA5_c13270, pta (OCA5_c30860).
(2) Acetyl phosphate <=> Acetate. ATP + Acetate <=> ADP + Acetyl phosphate (R00315, EC 2.7.2.1). Catalysed by acetate kinase: ackA (OCA5_c30850).

## CAM (Crassulacean acid metabolism), dark (module M00168, complete in this genome)
(1) Phosphoenolpyruvate + CO2 => Oxaloacetate. Orthophosphate + Oxaloacetate <=> H2O + Phosphoenolpyruvate + CO2 (R00345, EC 4.1.1.31). Catalysed by phosphoenolpyruvate carboxylase: ppc (OCA5_c26610).
(2) Oxaloacetate <=> (S)-Malate. (S)-Malate + NAD+ <=> Oxaloacetate + NADH + H+ (R00342, EC 1.1.1.37). Catalysed by malate dehydrogenase: mdh (OCA5_c33630).

## CAM (Crassulacean acid metabolism), light (module M00169, complete in this genome)
(1) (S)-Malate <=> Pyruvate + CO2. (S)-Malate + NADP+ <=> Pyruvate + CO2 + NADPH + H+ (R00216, EC 1.1.1.40). Catalysed by malate dehydrogenase (oxaloacetate-decarboxylating)(NADP+): maeA (OCA5_c17060).
(2) Pyruvate <=> Phosphoenolpyruvate. ATP + Pyruvate + Orthophosphate <=> AMP + Phosphoenolpyruvate + Diphosphate (R00206, EC 2.7.9.1). Catalysed by pyruvate, orthophosphate dikinase: ppdK (OCA5_c11380).

## Further reactions
* Phosphoenolpyruvate => Pyruvate. ATP + Pyruvate <=> ADP + Phosphoenolpyruvate (R00200, EC 2.7.1.40). Catalysed by pyruvate kinase: ttuE (OCA5_c15030), pyk (OCA5_c28810).
* Acetyl phosphate => Acetate. Acetyl phosphate + H2O <=> Acetate + Orthophosphate (R00317, EC 3.6.1.7). Catalysed by acylphosphatase: OCA5_c22700.
* Acetate <=> Acetyl adenylate. ATP + Acetate <=> Diphosphate + Acetyl adenylate (R00316, EC 6.2.1.1). Catalysed by acetyl-CoA synthetase: acsA (OCA5_c01950).
* Acetyl adenylate <=> Acetyl-CoA. Acetyl adenylate + CoA <=> AMP + Acetyl-CoA (R00236, EC 6.2.1.1). Catalysed by acetyl-CoA synthetase: acsA.
* Acetyl-CoA => Acetoacetyl-CoA. 2 Acetyl-CoA <=> CoA + Acetoacetyl-CoA (R00238, EC 2.3.1.9). Catalysed by acetyl-CoA C-acetyltransferase: phbA (OCA5_c04030), fadA2 (OCA5_c27460), OCA5_c29670.
* Acetyl-CoA => (S)-Malate. (S)-Malate + CoA <=> Acetyl-CoA + H2O + Glyoxylate (R00472, EC 2.3.3.9). Catalysed by malate synthase: glcB (OCA5_c07290).
* Acetyl-CoA => Malonyl-CoA. ATP + Acetyl-CoA + HCO3- <=> ADP + Orthophosphate + Malonyl-CoA (R00742, EC 6.4.1.2). Catalysed by acetyl-CoA carboxylase, biotin carboxylase subunit: OCA5_c20450; acetyl-CoA carboxylase carboxyl transferase subunit alpha: accA (OCA5_c04300); acetyl-CoA carboxylase carboxyl transferase subunit beta: accD (OCA5_c00550); acetyl-CoA carboxylase biotin carboxyl carrier protein: OCA5_c20440.
* Acetyl-CoA => alpha-Isopropylmalate. alpha-Isopropylmalate + CoA <=> Acetyl-CoA + 3-Methyl-2-oxobutanoic acid + H2O (R01213, EC 2.3.3.13). Catalysed by 2-isopropylmalate synthase: OCA5_c15420, leuA (OCA5_c26790).
* (R)-Lactate => Pyruvate. (R)-Lactate + 2 Ferricytochrome c <=> Pyruvate + 2 Ferrocytochrome c + 2 H+ (R00197, EC 1.1.2.4). Catalysed by D-lactate dehydrogenase (cytochrome): dld (OCA5_c27030).
* Oxaloacetate <=> Phosphoenolpyruvate. ATP + Oxaloacetate <=> ADP + Phosphoenolpyruvate + CO2 (R00341, EC 4.1.1.49). Catalysed by phosphoenolpyruvate carboxykinase (ATP): pckA (OCA5_c05700).
* Phosphoenolpyruvate => Pyruvate. Nucleoside triphosphate + Pyruvate <=> NDP + Phosphoenolpyruvate (R02320, EC 2.7.1.40). Catalysed by pyruvate kinase: ttuE, pyk.
* (S)-Malate <=> Fumarate. (S)-Malate <=> Fumarate + H2O (R01082, EC 4.2.1.2). Catalysed by fumarate hydratase, class I: fumA (OCA5_c25700); fumarate hydratase, class II: fumC (OCA5_c26980).
* (S)-Lactate => Pyruvate. (S)-Lactate + 2 Ferricytochrome c <=> Pyruvate + 2 Ferrocytochrome c + 2 H+ (R00196, EC 1.1.2.3). Catalysed by L-lactate dehydrogenase (cytochrome): lldD (OCA5_c09420).
* Ethanol <=> Acetaldehyde. Ethanol + NADP+ <=> Acetaldehyde + NADPH + H+ (R00746, EC 1.1.1.2). Catalysed by alcohol dehydrogenase (NADP+): OCA5_c24820.
* Acetaldehyde <=> Acetate. Acetaldehyde + NAD+ + H2O <=> Acetate + NADH + H+ (R00710, EC 1.2.1.3). Catalysed by aldehyde dehydrogenase (NAD+): dhaS (OCA5_c28640).
* Ethanol <=> Acetaldehyde. Ethanol + NAD+ <=> Acetaldehyde + NADH + H+ (R00754, EC 1.1.1.1). Catalysed by S-(hydroxymethyl)glutathione dehydrogenase / alcohol dehydrogenase: OCA5_c12230, adhI (OCA5_c22750); alcohol dehydrogenase, propanol-preferring: adh1 (OCA5_c12500), adh2 (OCA5_c16840).
* (R)-S-Lactoylglutathione => (R)-Lactate. (R)-S-Lactoylglutathione + H2O <=> Glutathione + (R)-Lactate (R01736, EC 3.1.2.6). Catalysed by hydroxyacylglutathione hydrolase: OCA5_c03730, gloB (OCA5_c04080).
* (R)-S-Lactoylglutathione <=> Methylglyoxal. (R)-S-Lactoylglutathione <=> Glutathione + Methylglyoxal (R02530, EC 4.4.1.5). Catalysed by lactoylglutathione lyase: OCA5_c19960.

## Modules complete in this genome
* Phosphate acetyltransferase-acetate kinase pathway, acetyl-CoA => acetate (M00579)
* CAM (Crassulacean acid metabolism), dark (M00168)
* Pyruvate oxidation, pyruvate => acetyl-CoA (M00307)
* CAM (Crassulacean acid metabolism), light (M00169)
